Collagen biosynthesis in an organism or community that the file does not name
Subsystem of new_model_v2 (LewisLabUCSD/celegans_reconciliation), a genome-scale metabolic model of an organism or community that the file does not name. It holds 9 reactions and 20 genes.

reaction | equation | compartment | EC | gene rule | PMID
Procollagen synthesis (unmodified protein) | 0.324 ATP + 2.324 H2O + 2 GTP + 0.022921 L-Tyrosyl-tRNA(Tyr) + 0.017249 L-Methionyl-tRNA (Met) + 0.051072 L-Seryl-tRNA(Ser) + 0.049284 L-Aspartyl-tRNA(Asp) + 0.195952 Glycyl-tRNA(Gly) + 0.167533 L-Prolyl-tRNA(Pro) + 0.027047 L-Cysteinyl-tRNA(Cys) + 0.049537 L-Glutamyl-tRNA(Glu) + 0.046288 L-Glutaminyl-tRNA(Gln) + 0.033015 L-Asparaginyl-tRNA(Asn) + 0.048116 L-Arginyl-tRNA(Arg) + 0.004785 L-Tryptophanyl-tRNA(Trp) + 0.017276 L-Phenylalanyl-tRNA(Phe) + 0.014203 L-Histidyl-tRNA(His) + 0.042924 L-Threonyl-tRNA(Thr) + 0.033232 L-Leucyl-tRNA(Leu) + 0.027694 L-Isoleucyl-tRNA(Ile) + 0.036365 L-Lysine-tRNA (Lys) + 0.072072 L-Alanyl-tRNA(Ala) + 0.043435 L-Valyl-tRNA(Val) -> 0.324 ADP + 2.324 H+ + 2.324 Phosphate + 2 GDP + 0.006239 procollagen-L-lysine + 0.022921 tRNA(Tyr) + 0.017249 tRNA(Met) + 0.051072 tRNA(Ser) + 0.049284 tRNA(Asp) + 0.195952 tRNA(Gly) + 0.167533 tRNA(Pro) + 0.027047 tRNA(Cys) + 0.049537 tRNA (Glu) + 0.046288 tRNA(Gln) + 0.033015 tRNA(Asn) + 0.048116 tRNA(Arg) + 0.004785 tRNA(Trp) + 0.017276 tRNA(Phe) + 0.014203 tRNA(His) + 0.042924 tRNA(Thr) + 0.033232 tRNA(Leu) + 0.027694 tRNA(Ile) + 0.036365 tRNA(Lys) + 0.072072 tRNA(Ala) + 0.043435 tRNA(Val) + 0.072079 Procollagen L-proline (to be modified) + 0.921682 Procollagen (unmodified portion) | cytosol | - | NA | -
Procollagen synthesis (modified protein) | 0.006239 procollagen-5-hydroxy-L-lysine + 0.072079 Procollagen trans-4-hydroxy-L-proline + 0.921682 Procollagen (unmodified portion) -> Procollagen (modified protein) | cytosol | - | NA | -
Procollagen registration | Procollagen (modified protein) -> Procollagen (with di-Sulfide bridges for registration) | cytosol | - | C14B1.1 or C07A12.4 or H06O01.1 or B0403.4 or C14B9.2 or M04D5.1 or Y49E10.4 or ZK973.11 | -
Procollagen trimerization | 3 Procollagen (with di-Sulfide bridges for registration) -> Procollagen (trimerized) | cytosol | - | TBD | -
Tropocollagen formation | Procollagen (trimerized) -> 0.99814 Tropocollagen + 0.00186 Tropocollagen L-tyrosine (to be cross-linked) | cytosol | - | R151.5 and K04F10.4 | -
Collagen formation | 0.99814 Tropocollagen + 0.00186 Tropocollagen L-tyrosine (cross-linked) -> Collagen | cytosol | - | NA | -
Tropocollagen crosslinking by dual oxidase | H+ + NADPH + O2 + 2 Tropocollagen L-tyrosine (to be cross-linked) -> 2 H2O + NADP+ + 2 Tropocollagen L-tyrosine (cross-linked) | cytosol | - | F56C11.1 | -
Protein lysine,2-oxoglutarate:oxygen oxidoreductase (5-hydroxylating) | 2-Oxoglutarate + O2 + procollagen-L-lysine <-> CO2 + procollagen-5-hydroxy-L-lysine + Succinate | cytosol | - | F52H3.1 | -
Procollagen-L-proline,2-oxoglutarate:oxygen oxidoreductase (4-hydroxylating) | 2-Oxoglutarate + O2 + Procollagen L-proline (to be modified) -> CO2 + Succinate + Procollagen trans-4-hydroxy-L-proline | cytosol | - | C14E2.4 or Y43F8B.19 or Y47D3B.10 or F35G2.4 or T20B3.7 or Y43F8B.4 | -

Genes: F52H3.1, C14E2.4, Y43F8B.19, Y47D3B.10, F35G2.4, T20B3.7, Y43F8B.4, NA, C14B1.1, C07A12.4, H06O01.1, B0403.4, C14B9.2, M04D5.1, Y49E10.4, ZK973.11, TBD, R151.5, K04F10.4, F56C11.1